Path2Models BMID000000142327: Butirosin and neomycin biosynthesis
Organism: Staphylococcus aureus M1
3 reactions and 2 genes.
The model assigns no subsystems; reactions are grouped by the KEGG pathway of their KEGG reaction, so a group may be only a fragment of its pathway. Arrows are two-way because the pipeline did not curate directions.

- H(+) + beta-D-glucose 6-phosphate(2-) + ADP <=> ATP + D-glucopyranose in the intracellular. ATP:D-glucose 6-phosphotransferase (EC 2.7.1.1, 2.7.1.2), encoded by BN843_15520.
- 2 H(+) + flavin mononucleotide + NADPH <=> FMNH2 + NADP(+) in the intracellular. FMNH2:NADP+ oxidoreductase (EC 1.5.1.-, 1.5.1.29, 1.5.1.38, 1.5.1.39), encoded by BN843_3450.
- 2 H(+) + NADH(2-) + flavin mononucleotide <=> FMNH2 + NAD(+) in the intracellular. FMNH2:NAD+ oxidoreductase (EC 1.5.1.-, 1.5.1.29, 1.5.1.39, 1.5.1.41, 1.5.1.42), encoded by BN843_3450.